Aromatic Compound degradation in an organism or community that the file does not name
Subsystem of MYb375 (Mvgnu/glyclact), a genome-scale metabolic model of an organism or community that the file does not name. It holds 8 reactions and 1 gene.
The model file names no subsystems; reactions are grouped by the subsystem or pathway that their identifiers have in BiGG, VMH, KEGG or MetaCyc, so a group may be only a fragment of its pathway.

1. Benzyl alcohol dehydrogenase, EC 1.1.1.1, 1.1.1.21, 1.1.1.90
   Benzyl alcohol + NAD+ <=> Benzaldehyde + H+ + NADH  (cytosol)
   KEGG R01487, R01763; MetaNetX MNXR96362

2. Benzaldehyde dehydrogenase, EC 1.2.1.28, 1.2.1.29
   Benzaldehyde + H2O + NAD+ <=> Benzoate + 2 H+ + NADH  (cytosol)
   Rhea 11840, 11841; KEGG R01419, R01486; MetaNetX MNXR96365

3. Benzylsuccinate synthase, EC 4.1.99.11
   Fumarate + Toluene <=> Benzylsuccinate  (cytosol)
   Rhea 10416, 10417; KEGG R05598; MetaNetX MNXR96369

4. Benzylsuccinate CoA-transferase, EC 2.8.3.15
   Benzylsuccinate + Succinyl-CoA <=> Benzylsuccinyl-CoA + Succinate  (cytosol)
   Rhea 16469, 16470; KEGG R05588; MetaNetX MNXR96368

5. Benzylsuccinyl-CoA dehydrogenase
   Benzylsuccinyl-CoA + FAD <=> FADH2 + E-Phenylitaconyl-CoA  (cytosol)
   Rhea 20876, 20877; MetaNetX MNXR96367

6. Phenylitaconyl-CoA hydratase, EC 4.2.1.-
   H2O + E-Phenylitaconyl-CoA <=> (Hydroxymethylphenyl)succinyl-CoA  (cytosol)
   KEGG R05599; MetaNetX MNXR102822

7. 2-[hydroxy(phenyl)methyl]-succinyl-CoA dehydrogenase
   (Hydroxymethylphenyl)succinyl-CoA + NAD+ <=> H+ + NADH + O-Succinylbenzoyl-CoA  (cytosol)
   Genes: NOEGBLFC_03382
   MetaNetX MNXR100668

8. P-cresol methylhydroxylase / 4-hydroxybenzyl alcohol dehydrogenase(membrane bound, enzyme)
   4-Hydroxy-benzyl alcohol [periplasm] + Menaquinone 8 [cytosol] => 4-Hydroxybenzaldehyde [periplasm] + Menaquinol 8 [cytosol]
   MetaNetX MNXR102414